Transport, extracellular in Lactobacillus kunkeei DSM 12361 ATCC 700308
Subsystem of AGORA2 Lactobacillus kunkeei DSM 12361 ATCC 700308, a genome-scale metabolic model of Lactobacillus kunkeei DSM 12361 ATCC 700308, version 2.01. It holds 104 reactions and 47 genes.
Reactions are grouped by the subsystem they have in other AGORA2 strains.

1. 1,2 diacylglycerol transport (extracellular to cytoplasm, n-C18:0)
   1,2-Diacyl-sn-glycerol (dioctadecanoyl, n-C18:0) [extracellular] → 1,2-Diacyl-sn-glycerol (dioctadecanoyl, n-C18:0) [cytoplasm]

2. meso-2,6-Diaminoheptanedioate transport via proton symport, reversible
   meso-2,6-Diaminoheptanedioate [extracellular] + H+ [extracellular] ⇌ meso-2,6-Diaminoheptanedioate [cytoplasm] + H+ [cytoplasm]

3. 4-Hydroxybenzoate transport via proton symport
   4-hydroxybenzoate [extracellular] + H+ [extracellular] ⇌ 4-hydroxybenzoate [cytoplasm] + H+ [cytoplasm]
   MetaNetX MNXR5264

4. Acetaldehyde Reversible Transport
   Acetaldehyde [extracellular] ⇌ Acetaldehyde [cytoplasm]
   MetaNetX MNXR95212

5. acetate transporter
   Acetate [extracellular] ⇌ Acetate [cytoplasm]

6. Adenosylcobalamin transport via ABC system
   Adenosylcobalamin [extracellular] + ATP [cytoplasm] + H2O [cytoplasm] → Adenosylcobalamin [cytoplasm] + ADP [cytoplasm] + H+ [cytoplasm] + phosphate [cytoplasm]
   Genes: RZ79_RS06865 and unknown genes
   MetaNetX MNXR79875

7. L-alanyl-L-aspartate transport via ABC system
   L-alanyl-L-aspartate [extracellular] + ATP [cytoplasm] + H2O [cytoplasm] → ADP [cytoplasm] + L-alanyl-L-aspartate [cytoplasm] + H+ [cytoplasm] + phosphate [cytoplasm]
   Genes: RZ79_RS05335 or RZ79_RS05345 or RZ79_RS05340 or RZ79_RS00090 or RZ79_RS06270 or RZ79_RS06080 or RZ79_RS05355 or RZ79_RS06265
   MetaNetX MNXR66728

8. L-alanyl-L-glutamine transport via ABC system
   L-alanyl-L-glutamine [extracellular] + ATP [cytoplasm] + H2O [cytoplasm] → ADP [cytoplasm] + L-alanyl-L-glutamine [cytoplasm] + H+ [cytoplasm] + phosphate [cytoplasm]
   Genes: RZ79_RS05335 or RZ79_RS05345 or RZ79_RS05340 or RZ79_RS06270 or RZ79_RS00090 or RZ79_RS06265 or RZ79_RS05355 or RZ79_RS06080
   MetaNetX MNXR66733

9. L-alanyl-L-glutamate transport via ABC system
   L-alanyl-L-glutamate [extracellular] + ATP [cytoplasm] + H2O [cytoplasm] → ADP [cytoplasm] + L-alanyl-L-glutamate [cytoplasm] + H+ [cytoplasm] + phosphate [cytoplasm]
   Genes: RZ79_RS05335 or RZ79_RS05345 or RZ79_RS05340 or RZ79_RS00090 or RZ79_RS06270 or RZ79_RS05355 or RZ79_RS06080 or RZ79_RS06265
   MetaNetX MNXR27782

10. L-alanylglycine transport via ABC system
   L-alanylglycine [extracellular] + ATP [cytoplasm] + H2O [cytoplasm] → ADP [cytoplasm] + L-alanylglycine [cytoplasm] + H+ [cytoplasm] + phosphate [cytoplasm]
   Genes: RZ79_RS05335 or RZ79_RS05345 or RZ79_RS05340 or RZ79_RS05355 or RZ79_RS06080 or RZ79_RS06265 or RZ79_RS00090 or RZ79_RS06270
   MetaNetX MNXR66734

11. L-alanyl-L-histidine transport via ABC system
   L-alanyl-L-histidine [extracellular] + ATP [cytoplasm] + H2O [cytoplasm] → ADP [cytoplasm] + L-alanyl-L-histidine [cytoplasm] + H+ [cytoplasm] + phosphate [cytoplasm]
   Genes: RZ79_RS05335 or RZ79_RS05345 or RZ79_RS05340 or RZ79_RS06270 or RZ79_RS00090 or RZ79_RS06265 or RZ79_RS05355 or RZ79_RS06080
   MetaNetX MNXR66735

12. L-alanyl-L-leucine transport via ABC system
   L-alanyl-L-leucine [extracellular] + ATP [cytoplasm] + H2O [cytoplasm] → ADP [cytoplasm] + L-alanyl-L-leucine [cytoplasm] + H+ [cytoplasm] + phosphate [cytoplasm]
   Genes: RZ79_RS05335 or RZ79_RS05345 or RZ79_RS05340 or RZ79_RS00090 or RZ79_RS06270 or RZ79_RS05355 or RZ79_RS06080 or RZ79_RS06265
   MetaNetX MNXR66736

13. L-alanyl-L-threonine transport via ABC system
   L-alanyl-L-threonine [extracellular] + ATP [cytoplasm] + H2O [cytoplasm] → ADP [cytoplasm] + L-alanyl-L-threonine [cytoplasm] + H+ [cytoplasm] + phosphate [cytoplasm]
   Genes: RZ79_RS05335 or RZ79_RS05345 or RZ79_RS05340 or RZ79_RS05355 or RZ79_RS06080 or RZ79_RS06265 or RZ79_RS00090 or RZ79_RS06270
   MetaNetX MNXR79909

14. arsenobetaine transport in via ABC system
   Arsenobetaine [extracellular] + ATP [cytoplasm] + H2O [cytoplasm] → ADP [cytoplasm] + Arsenobetaine [cytoplasm] + H+ [cytoplasm] + phosphate [cytoplasm]
   Genes: RZ79_RS05685 and unknown gene and RZ79_RS05690
   MetaNetX MNXR79898

15. Biotin transport via ABC system
   ATP [cytoplasm] + Biotin [extracellular] + H2O [cytoplasm] → ADP [cytoplasm] + Biotin [cytoplasm] + H+ [cytoplasm] + phosphate [cytoplasm]
   Genes: RZ79_RS00825
   MetaNetX MNXR27598

16. Calcium transport via proton antiport, irreversible
   calcium(2+) [extracellular] + H+ [cytoplasm] → calcium(2+) [cytoplasm] + H+ [extracellular]
   MetaNetX MNXR1036

17. Cob(1)alamin transport via ABC system, EC 3.6.3.33
   ATP [cytoplasm] + Cob(I)alamin [extracellular] + H2O [cytoplasm] → ADP [cytoplasm] + Cob(I)alamin [cytoplasm] + H+ [cytoplasm] + phosphate [cytoplasm]
   Genes: unknown gene and RZ79_RS06865 and unknown genes
   MetaNetX MNXR81871

18. Cob(II)alamin transport via ABC system
   ATP [cytoplasm] + Cob(II)alamin [extracellular] + H2O [cytoplasm] → ADP [cytoplasm] + Cob(II)alamin [cytoplasm] + H+ [cytoplasm] + phosphate [cytoplasm]
   Genes: unknown gene and RZ79_RS06865 and unknown gene
   MetaNetX MNXR79901

19. cadmium transport out via ABC system, EC 3.6.3.3, 3.6.3.46
   ATP [cytoplasm] + Cadmium [cytoplasm] + H2O [cytoplasm] → ADP [cytoplasm] + Cadmium [extracellular] + H+ [cytoplasm] + phosphate [cytoplasm]
   Genes: RZ79_RS04560
   MetaNetX MNXR19981

20. cadmium transport out via antiport, reversible
   Cadmium [cytoplasm] + H+ [extracellular] + potassium [extracellular] ⇌ Cadmium [extracellular] + H+ [cytoplasm] + potassium [cytoplasm]
   Genes: RZ79_RS05255
   MetaNetX MNXR79902

21. potassium transport via uniport reversible (facilitated diffusion)
   potassium [extracellular] ⇌ potassium [cytoplasm]
   MetaNetX MNXR3189

22. Zinc transport out via antiport
   H+ [extracellular] + potassium [extracellular] + Zinc [cytoplasm] ⇌ H+ [cytoplasm] + potassium [cytoplasm] + Zinc [extracellular]
   Genes: RZ79_RS05255
   MetaNetX MNXR27629

23. zinc transport via ABC system, EC 3.6.3.5
   ATP [cytoplasm] + H2O [cytoplasm] + Zinc [extracellular] → ADP [cytoplasm] + H+ [cytoplasm] + phosphate [cytoplasm] + Zinc [cytoplasm]
   Genes: unknown gene and RZ79_RS06860 and RZ79_RS06575
   MetaNetX MNXR5385

24. L-cysteinylglycine transport via ABC system
   ATP [cytoplasm] + L-cysteinylglycine [extracellular] + H2O [cytoplasm] → ADP [cytoplasm] + L-cysteinylglycine [cytoplasm] + H+ [cytoplasm] + phosphate [cytoplasm]
   Genes: RZ79_RS05335 or RZ79_RS05345 or RZ79_RS05340 or RZ79_RS06265 or RZ79_RS06080 or RZ79_RS05355 or RZ79_RS06270 or RZ79_RS00090
   MetaNetX MNXR1130

25. choline transport via proton symport, reversible
   Choline [extracellular] + H+ [extracellular] ⇌ Choline [cytoplasm] + H+ [cytoplasm]
   Genes: RZ79_RS05725
   MetaNetX MNXR1146

26. CO2 Transporter via Diffusion
   CO2 [extracellular] ⇌ CO2 [cytoplasm]
   MetaNetX MNXR96810

27. cobalt transport in/out via permease (no H+)
   Co2+ [cytoplasm] ⇌ Co2+ [extracellular]
   MetaNetX MNXR82021

28. Crotono-betaine ABC transport
   ATP [cytoplasm] + crotonobetaine [extracellular] + H2O [cytoplasm] → ADP [cytoplasm] + crotonobetaine [cytoplasm] + H+ [cytoplasm] + phosphate [cytoplasm]
   Genes: unknown gene and RZ79_RS05690 and RZ79_RS05685
   MetaNetX MNXR1315

29. diacetyl transport out via proton antiport
   Diacetyl [cytoplasm] + H+ [extracellular] → Diacetyl [extracellular] + H+ [cytoplasm]

30. D-Alanine Transport via Proton Symport
   D-alanine [extracellular] + H+ [extracellular] ⇌ D-alanine [cytoplasm] + H+ [cytoplasm]
   Genes: RZ79_RS06780 or RZ79_RS02770 or RZ79_RS06775 or (unknown gene and (RZ79_RS02770 or RZ79_RS06775 or RZ79_RS06780))
   MetaNetX MNXR97135

31. d_Serine transport via proton symport
   H+ [extracellular] + D-serine [extracellular] ⇌ H+ [cytoplasm] + D-serine [cytoplasm]
   Genes: RZ79_RS06775 or RZ79_RS02770 or RZ79_RS06780
   MetaNetX MNXR1803

32. D-Lactate Transport via Proton Symport
   H+ [extracellular] + D-lactate [extracellular] ⇌ H+ [cytoplasm] + D-lactate [cytoplasm]
   MetaNetX MNXR97838

33. ethanol reversible transport via proton symport
   Ethanol [extracellular] + H+ [extracellular] ⇌ Ethanol [cytoplasm] + H+ [cytoplasm]

34. iron (II) transport via ABC system
   ATP [cytoplasm] + Fe2+ [extracellular] + H2O [cytoplasm] → ADP [cytoplasm] + Fe2+ [cytoplasm] + H+ [cytoplasm] + phosphate [cytoplasm]
   MetaNetX MNXR2211

35. iron (III) transport via ABC system, EC 3.6.3.30
   ATP [cytoplasm] + Fe3+ [extracellular] + H2O [cytoplasm] → ADP [cytoplasm] + Fe3+ [cytoplasm] + H+ [cytoplasm] + phosphate [cytoplasm]
   MetaNetX MNXR2227

36. Folate Transport via Proton Symport
   Folate [extracellular] + H+ [extracellular] ⇌ Folate [cytoplasm] + H+ [cytoplasm]
   MetaNetX MNXR99612

37. D-fructose transport in via proton symport reversible
   D-Fructose [extracellular] + H+ [extracellular] ⇌ D-Fructose [cytoplasm] + H+ [cytoplasm]

38. gbbtn[c] ABC transport
   ATP [cytoplasm] + gamma-butyrobetaine [extracellular] + H2O [cytoplasm] → ADP [cytoplasm] + gamma-butyrobetaine [cytoplasm] + H+ [cytoplasm] + phosphate [cytoplasm]
   Genes: RZ79_RS05690 and unknown gene and RZ79_RS05685
   MetaNetX MNXR93926

39. D-gluconate transport via proton symport, reversible
   D-gluconate [extracellular] + H+ [extracellular] ⇌ D-gluconate [cytoplasm] + H+ [cytoplasm]
   Genes: RZ79_RS04770
   MetaNetX MNXR2667

40. D-glucose transport via ABC system, EC 3.6.3.17
   ATP [cytoplasm] + D-glucose [extracellular] + H2O [cytoplasm] → ADP [cytoplasm] + D-glucose [cytoplasm] + H+ [cytoplasm] + phosphate [cytoplasm]
   MetaNetX MNXR93922

41. L-glutamine transport via ABC system, EC 3.6.3.21
   ATP [cytoplasm] + L-glutamine [extracellular] + H2O [cytoplasm] → ADP [cytoplasm] + L-glutamine [cytoplasm] + H+ [cytoplasm] + phosphate [cytoplasm]
   Genes: unknown gene and RZ79_RS06705 and unknown gene
   MetaNetX MNXR2704

42. L-glutamate transport via proton symport, reversible
   L-glutamate [extracellular] + H+ [extracellular] ⇌ L-glutamate [cytoplasm] + H+ [cytoplasm]
   Genes: RZ79_RS00400
   MetaNetX MNXR31615

43. Glycyl-L-asparagine transport via ABC system
   ATP [cytoplasm] + Glycyl-L-asparagine [extracellular] + H2O [cytoplasm] → ADP [cytoplasm] + Glycyl-L-asparagine [cytoplasm] + H+ [cytoplasm] + phosphate [cytoplasm]
   Genes: RZ79_RS05335 or RZ79_RS05345 or RZ79_RS05340 or RZ79_RS00090 or RZ79_RS06270 or RZ79_RS05355 or RZ79_RS06080 or RZ79_RS06265
   MetaNetX MNXR66738

44. Glycyl-L-aspartate transport via ABC system
   ATP [cytoplasm] + Glycyl-L-aspartate [extracellular] + H2O [cytoplasm] → ADP [cytoplasm] + Glycyl-L-aspartate [cytoplasm] + H+ [cytoplasm] + phosphate [cytoplasm]
   Genes: RZ79_RS05335 or RZ79_RS05345 or RZ79_RS05340 or RZ79_RS06265 or RZ79_RS05355 or RZ79_RS06080 or RZ79_RS06270 or RZ79_RS00090
   MetaNetX MNXR66732

45. Glycine betaine transport via ABC system
   ATP [cytoplasm] + glycine betaine [extracellular] + H2O [cytoplasm] → ADP [cytoplasm] + glycine betaine [cytoplasm] + H+ [cytoplasm] + phosphate [cytoplasm]
   Genes: (RZ79_RS05690 and unknown gene and RZ79_RS05685) or RZ79_RS05685
   MetaNetX MNXR2744

46. Glycine betaine transport via proton symport, reversible
   glycine betaine [extracellular] + H+ [extracellular] ⇌ glycine betaine [cytoplasm] + H+ [cytoplasm]
   Genes: RZ79_RS05725
   MetaNetX MNXR2745

47. Gly-Cys ABC transporter
   ATP [cytoplasm] + Gly-Cys [extracellular] + H2O [cytoplasm] → ADP [cytoplasm] + Gly-Cys [cytoplasm] + H+ [cytoplasm] + phosphate [cytoplasm]
   Genes: RZ79_RS05335 or RZ79_RS05345 or RZ79_RS05340 or RZ79_RS06270 or RZ79_RS00090 or RZ79_RS06265 or RZ79_RS06080 or RZ79_RS05355
   MetaNetX MNXR29608

48. Glycerol Transport via Channel
   Glycerol [cytoplasm] ⇌ Glycerol [extracellular]
   Genes: RZ79_RS06310
   MetaNetX MNXR100343

49. Glycyl-L-glutamine transport via ABC system
   ATP [cytoplasm] + Glycyl-L-glutamine [extracellular] + H2O [cytoplasm] → ADP [cytoplasm] + Glycyl-L-glutamine [cytoplasm] + H+ [cytoplasm] + phosphate [cytoplasm]
   Genes: RZ79_RS05335 or RZ79_RS05345 or RZ79_RS05340 or RZ79_RS06270 or RZ79_RS00090 or RZ79_RS06265 or RZ79_RS05355 or RZ79_RS06080
   MetaNetX MNXR66739

50. Glycyl-L-glutamate transport via ABC system
   ATP [cytoplasm] + Glycyl-L-glutamate [extracellular] + H2O [cytoplasm] → ADP [cytoplasm] + Glycyl-L-glutamate [cytoplasm] + H+ [cytoplasm] + phosphate [cytoplasm]
   Genes: RZ79_RS05335 or RZ79_RS05345 or RZ79_RS05340 or RZ79_RS06080 or RZ79_RS05355 or RZ79_RS06265 or RZ79_RS00090 or RZ79_RS06270
   MetaNetX MNXR66729

51. Transport of Glycylleucine by the Apical Pept1 Amino Acid Transporters
   Glycylleucine [extracellular] + H+ [extracellular] → Glycylleucine [cytoplasm] + H+ [cytoplasm]
   Genes: RZ79_RS05335 or RZ79_RS05345 or RZ79_RS05340 or RZ79_RS06265 or RZ79_RS06080 or RZ79_RS05355 or RZ79_RS06270 or RZ79_RS00090
   MetaNetX MNXR100350

52. Glycyl-L-methionine transport via ABC system
   ATP [cytoplasm] + Glycyl-L-methionine [extracellular] + H2O [cytoplasm] → ADP [cytoplasm] + Glycyl-L-methionine [cytoplasm] + H+ [cytoplasm] + phosphate [cytoplasm]
   Genes: RZ79_RS05335 or RZ79_RS05345 or RZ79_RS05340 or RZ79_RS00090 or RZ79_RS06270 or RZ79_RS06080 or RZ79_RS05355 or RZ79_RS06265
   MetaNetX MNXR66730

53. Glycyl-L-phenylalanine transport via ABC system
   ATP [cytoplasm] + Glycylphenylalanine [extracellular] + H2O [cytoplasm] → ADP [cytoplasm] + Glycylphenylalanine [cytoplasm] + H+ [cytoplasm] + phosphate [cytoplasm]
   Genes: RZ79_RS05335 or RZ79_RS05345 or RZ79_RS05340 or RZ79_RS00090 or RZ79_RS06270 or RZ79_RS05355 or RZ79_RS06080 or RZ79_RS06265
   MetaNetX MNXR29610

54. Glycyl-L-proline transport via ABC system
   ATP [cytoplasm] + Glycylproline [extracellular] + H2O [cytoplasm] → ADP [cytoplasm] + Glycylproline [cytoplasm] + H+ [cytoplasm] + phosphate [cytoplasm]
   Genes: RZ79_RS05335 or RZ79_RS05345 or RZ79_RS05340 or RZ79_RS00090 or RZ79_RS06270 or RZ79_RS05355 or RZ79_RS06080 or RZ79_RS06265
   MetaNetX MNXR27780

55. Glycyl-L-tyrosine transport via ABC system
   ATP [cytoplasm] + Glycyl-L-tyrosine [extracellular] + H2O [cytoplasm] → ADP [cytoplasm] + Glycyl-L-tyrosine [cytoplasm] + H+ [cytoplasm] + phosphate [cytoplasm]
   Genes: RZ79_RS05335 or RZ79_RS05345 or RZ79_RS05340 or RZ79_RS05355 or RZ79_RS06080 or RZ79_RS06265 or RZ79_RS00090 or RZ79_RS06270
   MetaNetX MNXR29611

56. Glycine Reversible Transport via Proton Symport
   Glycine [extracellular] + H+ [extracellular] ⇌ Glycine [cytoplasm] + H+ [cytoplasm]
   Genes: RZ79_RS05725 or RZ79_RS06780 or RZ79_RS06775 or RZ79_RS02770
   MetaNetX MNXR100368

57. oxidized glutathione irreversible uniport
   Oxidized glutathione [extracellular] → Oxidized glutathione [cytoplasm]
   MetaNetX MNXR2827

58. H2O Transport via Diffusion
   H2O [extracellular] ⇌ H2O [cytoplasm]
   MetaNetX MNXR98641

59. Heme transport via ABC system, EC 3.6.3.41
   ATP [cytoplasm] + H2O [cytoplasm] + Protoheme [extracellular] → ADP [cytoplasm] + H+ [cytoplasm] + Protoheme [cytoplasm] + phosphate [cytoplasm]
   MetaNetX MNXR76153

60. Mercury (Hg+2) ABC transporter
   ATP [cytoplasm] + H2O [cytoplasm] + Hg2+ [cytoplasm] → ADP [cytoplasm] + H+ [cytoplasm] + Hg2+ [extracellular] + phosphate [cytoplasm]
   Genes: RZ79_RS04560
   MetaNetX MNXR2956

61. L-histidine reversible transport via proton symport
   H+ [extracellular] + L-histidine [extracellular] ⇌ H+ [cytoplasm] + L-histidine [cytoplasm]
   MetaNetX MNXR2972

62. Hypoxanthine Transport
   Hypoxanthine [extracellular] ⇌ Hypoxanthine [cytoplasm]
   Genes: RZ79_RS06800
   MetaNetX MNXR100749

63. L-isoleucine reversible transport via proton symport
   H+ [extracellular] + L-isoleucine [extracellular] ⇌ H+ [cytoplasm] + L-isoleucine [cytoplasm]
   Genes: RZ79_RS06190 or RZ79_RS06180
   MetaNetX MNXR3095

64. L-leucine reversible transport via proton symport
   H+ [extracellular] + L-leucine [extracellular] ⇌ H+ [cytoplasm] + L-leucine [cytoplasm]
   Genes: RZ79_RS06180 or RZ79_RS06190
   MetaNetX MNXR3223

65. L-lysine reversible transport via proton symport
   H+ [extracellular] + L-lysine [extracellular] ⇌ H+ [cytoplasm] + L-lysine [cytoplasm]
   Genes: RZ79_RS05205
   MetaNetX MNXR3355

66. L-Lactate Reversible Transport via Proton Symport
   H+ [extracellular] + L-lactate [extracellular] ⇌ H+ [cytoplasm] + L-lactate [cytoplasm]
   MetaNetX MNXR101277

67. L-methionyl-L-alanine transport via ABC system
   ATP [cytoplasm] + H2O [cytoplasm] + L-methionyl-L-alanine [extracellular] → ADP [cytoplasm] + H+ [cytoplasm] + L-methionyl-L-alanine [cytoplasm] + phosphate [cytoplasm]
   Genes: RZ79_RS05335 or RZ79_RS05345 or RZ79_RS05340 or RZ79_RS05355 or RZ79_RS06080 or RZ79_RS06265 or RZ79_RS00090 or RZ79_RS06270
   MetaNetX MNXR79907

68. D-methionine transport via ABC system
   ATP [cytoplasm] + H2O [cytoplasm] + D-Methionine [extracellular] → ADP [cytoplasm] + H+ [cytoplasm] + D-Methionine [cytoplasm] + phosphate [cytoplasm]
   Genes: (RZ79_RS02440 or RZ79_RS05650) and unknown gene and (RZ79_RS05660 or RZ79_RS02445)
   MetaNetX MNXR3489

69. L-methionine S-oxide transport via ABC system
   ATP [cytoplasm] + H2O [cytoplasm] + L-Methionine Sulfoxide [extracellular] → ADP [cytoplasm] + H+ [cytoplasm] + L-Methionine Sulfoxide [cytoplasm] + phosphate [cytoplasm]
   Genes: (RZ79_RS05650 or RZ79_RS02440) and unknown gene and (RZ79_RS02445 or RZ79_RS05660)
   MetaNetX MNXR3496

70. L-methionine R-oxide transport via ABC system
   ATP [cytoplasm] + H2O [cytoplasm] + L-methionine-R-sulfoxide [extracellular] → ADP [cytoplasm] + H+ [cytoplasm] + L-methionine-R-sulfoxide [cytoplasm] + phosphate [cytoplasm]
   Genes: unknown gene and (RZ79_RS02440 or RZ79_RS05650) and (RZ79_RS02445 or RZ79_RS05660)
   MetaNetX MNXR27805

71. L-methionine transport via ABC system
   ATP [cytoplasm] + H2O [cytoplasm] + L-methionine [extracellular] → ADP [cytoplasm] + H+ [cytoplasm] + L-methionine [cytoplasm] + phosphate [cytoplasm]
   Genes: (RZ79_RS05650 or RZ79_RS02440) and unknown gene and (RZ79_RS05660 or RZ79_RS02445)
   MetaNetX MNXR3503

72. magnesium transport via ABC system, EC 3.6.3.2
   ATP [cytoplasm] + H2O [cytoplasm] + magnesium [extracellular] → ADP [cytoplasm] + H+ [cytoplasm] + magnesium [cytoplasm] + phosphate [cytoplasm]
   MetaNetX MNXR3513

73. Menaquinone secretion (menaquinone 7)
   Menaquinone 7 [extracellular] → Menaquinone 7 [cytoplasm]
   MetaNetX MNXR80882

74. mannitol transport in via proton symport
   H+ [extracellular] + D-Mannitol [extracellular] ⇌ H+ [cytoplasm] + D-Mannitol [cytoplasm]

75. manganese transport in via proton symport
   H+ [extracellular] + Mn2+ [extracellular] → H+ [cytoplasm] + Mn2+ [cytoplasm]
   Genes: RZ79_RS00315 or RZ79_RS06150
   MetaNetX MNXR69476

76. Nicotinic acid transport by proton symport reversible
   H+ [cytoplasm] + Nicotinate [cytoplasm] ⇌ H+ [extracellular] + Nicotinate [extracellular]

77. Sodium Proton Antiporter (H:Na Is 1:1)
   H+ [extracellular] + Sodium [cytoplasm] ⇌ H+ [cytoplasm] + Sodium [extracellular]
   Genes: RZ79_RS02085 or (RZ79_RS02085 and unknown gene)
   MetaNetX MNXR101803

78. Transport of Ammonium ion, EC 3.2.1.18
   Ammonium [extracellular] ⇌ Ammonium [cytoplasm]
   MetaNetX MNXR82602

79. O2 transport in via diffusion
   O2 [extracellular] → O2 [cytoplasm]

80. Fatty Acid Transport via Diffusion
   octadecenoate (n-C18:1) [extracellular] ⇌ octadecenoate (n-C18:1) [cytoplasm]
   MetaNetX MNXR69581

81. Lead (Pb+2) ABC transporter
   ATP [cytoplasm] + H2O [cytoplasm] + Lead [cytoplasm] → ADP [cytoplasm] + H+ [cytoplasm] + Lead [extracellular] + phosphate [cytoplasm]
   Genes: RZ79_RS04560
   MetaNetX MNXR94339

82. L-phenylalanine reversible transport via proton symport
   H+ [extracellular] + L-phenylalanine [extracellular] ⇌ H+ [cytoplasm] + L-phenylalanine [cytoplasm]
   MetaNetX MNXR29122

83. phosphate transport via ABC system, EC 3.6.3.27
   ATP [cytoplasm] + H2O [cytoplasm] + phosphate [extracellular] → ADP [cytoplasm] + H+ [cytoplasm] + 2 phosphate [cytoplasm]
   Genes: RZ79_RS04805 and (RZ79_RS04815 or RZ79_RS04810) and RZ79_RS04800 and (RZ79_RS04790 or RZ79_RS04795)
   MetaNetX MNXR4293

84. Pantothenate transport via ECF transporter
   ATP [cytoplasm] + H2O [cytoplasm] + (R)-Pantothenate [extracellular] → ADP [cytoplasm] + H+ [cytoplasm] + phosphate [cytoplasm] + (R)-Pantothenate [cytoplasm]

85. L-Proline Reversible Transport via Proton Symport
   H+ [extracellular] + L-proline [extracellular] ⇌ H+ [cytoplasm] + L-proline [cytoplasm]
   MetaNetX MNXR103211

86. riboflavin transport in via proton symport reversible
   H+ [extracellular] + Riboflavin [extracellular] ⇌ H+ [cytoplasm] + Riboflavin [cytoplasm]
   Genes: RZ79_RS03820
   MetaNetX MNXR4624

87. D-ribose transport via ABC system, EC 3.6.3.17
   ATP [cytoplasm] + H2O [cytoplasm] + D-ribose [extracellular] → ADP [cytoplasm] + H+ [cytoplasm] + phosphate [cytoplasm] + D-ribose [cytoplasm]
   Genes: RZ79_RS04775
   MetaNetX MNXR69860

88. L-serine reversible transport via proton symport
   H+ [extracellular] + L-serine [extracellular] ⇌ H+ [cytoplasm] + L-serine [cytoplasm]
   Genes: RZ79_RS06775 or RZ79_RS02770 or RZ79_RS06780
   MetaNetX MNXR104352

89. Siroheme transport via ABC system
   ATP [cytoplasm] + H2O [cytoplasm] + Siroheme [extracellular] → ADP [cytoplasm] + H+ [cytoplasm] + phosphate [cytoplasm] + Siroheme [cytoplasm]

90. sulfate transport in via proton symport
   H+ [extracellular] + sulfate [extracellular] ⇌ H+ [cytoplasm] + sulfate [cytoplasm]
   MetaNetX MNXR4870

91. spermidine transport via ABC system, EC 3.6.3.31
   ATP [cytoplasm] + H2O [cytoplasm] + Spermidine [extracellular] → ADP [cytoplasm] + H+ [cytoplasm] + phosphate [cytoplasm] + Spermidine [cytoplasm]
   MetaNetX MNXR29075

92. succinate transport via proton symport
   H+ [extracellular] + Succinate [extracellular] ⇌ H+ [cytoplasm] + Succinate [cytoplasm]
   MetaNetX MNXR4949

93. sucrose transport in via proton symport
   H+ [extracellular] + Sucrose [extracellular] → H+ [cytoplasm] + Sucrose [cytoplasm]
   MetaNetX MNXR4961

94. thiamine transport via ABC system
   ATP [cytoplasm] + H2O [cytoplasm] + Thiamin [extracellular] → ADP [cytoplasm] + H+ [cytoplasm] + phosphate [cytoplasm] + Thiamin [cytoplasm]
   Genes: unknown genes and RZ79_RS05480
   MetaNetX MNXR5051

95. L-tryptophan reversible transport via proton symport
   H+ [extracellular] + L-tryptophan [extracellular] ⇌ H+ [cytoplasm] + L-tryptophan [cytoplasm]
   MetaNetX MNXR5145

96. L-tyrosine reversible transport via proton symport
   H+ [extracellular] + L-tyrosine [extracellular] ⇌ H+ [cytoplasm] + L-tyrosine [cytoplasm]
   MetaNetX MNXR5180

97. uracil transport in via proton symport
   H+ [extracellular] + uracil [extracellular] → H+ [cytoplasm] + uracil [cytoplasm]
   Genes: RZ79_RS04030

98. L-valine reversible transport via proton symport
   H+ [extracellular] + L-valine [extracellular] ⇌ H+ [cytoplasm] + L-valine [cytoplasm]
   Genes: RZ79_RS06180 or RZ79_RS06190
   MetaNetX MNXR5323

99. xanthine transport in via proton symport
   H+ [extracellular] + Xanthine [extracellular] ⇌ H+ [cytoplasm] + Xanthine [cytoplasm]
   Genes: RZ79_RS05505
   MetaNetX MNXR5350

100. Major Facilitator (Mfs) Tcdb:2.A.18.6.3
   L-glutamate [extracellular] + Sodium [extracellular] → L-glutamate [cytoplasm] + Sodium [cytoplasm]
   Genes: RZ79_RS00400

101. Y+Lat2 Utilized Transport
   L-arginine [extracellular] + Ornithine [cytoplasm] ⇌ L-arginine [cytoplasm] + Ornithine [extracellular]
   Genes: RZ79_RS04365
   MetaNetX MNXR30738

102. Major Facilitator(MFS) TCDB:2.A.1.14.6
   Chloride [extracellular] ⇌ Chloride [cytoplasm]
   MetaNetX MNXR1218

103. Copper transport via ABC system, EC 3.6.3.4
   ATP [cytoplasm] + Cu2+ [extracellular] + H2O [cytoplasm] → ADP [cytoplasm] + Cu2+ [cytoplasm] + H+ [cytoplasm] + phosphate [cytoplasm]
   Genes: RZ79_RS04560
   MetaNetX MNXR19990

104. Copper export via ATPase, EC 3.6.3, 3.6.3.4
   ATP [cytoplasm] + Cu2+ [cytoplasm] + H2O [cytoplasm] → ADP [cytoplasm] + Cu2+ [extracellular] + H+ [cytoplasm] + phosphate [cytoplasm]
   Genes: RZ79_RS04560
   MetaNetX MNXR19990